TCA cycle in an organism or community that the file does not name
Subsystem of SRR9205562.asm1 (Gibbons-Lab/2021_microbiome_course_data), a genome-scale metabolic model of an organism or community that the file does not name. It holds 5 reactions and 10 genes.
The model file names no subsystems; reactions are grouped by the subsystem or pathway that their identifiers have in BiGG, VMH, KEGG or MetaCyc, so a group may be only a fragment of its pathway.

1. FRD5, EC 1.3.99.1
   Fumarate + Menaquinol 6 => Menaquinone 6 + Succinate  (cytosol)
   MetaNetX MNXR99640

2. 2-oxoglutarate synthase (rev), EC 1.2.7.3
   2-Oxoglutarate + CoA + Oxidized ferredoxin => H+ + CO2 + Reduced ferredoxin + Succinyl-CoA  (cytosol)
   Genes: k141_1_37 and k141_1_38
   MetaNetX MNXR102196

3. Pyruvate carboxylase, EC 6.4.1.1
   ATP + Bicarbonate + Pyruvate => ADP + H+ + Oxaloacetate + Phosphate  (cytosol)
   Genes: k141_104_42 or k141_116_7 or k141_116_8 or k141_1_192 or k141_90_62 or (k141_104_42 and k141_116_8)
   Rhea 20844, 20845; KEGG R00344; MetaNetX MNXR102391

4. Pyruvate dehydrogenase (dihydrolipoamide dehydrogenase) reversible, EC 1.8.1.4
   Dihydrolipoamide + NAD+ => H+ + Lipoamide + NADH  (cytosol)
   Genes: k141_31_29 or k141_4_57 or k141_95_202
   Rhea 33059, 33060; KEGG R01698; MetaNetX MNXR100066

5. Oxoglutarate dehydrogenase (lipoamide), EC 1.2.4.2
   2-Oxoglutarate + H+ + Lipoamide <=> CO2 + S Succinyldihydrolipoamide  (cytosol)
   MetaNetX MNXR95657

Genes: k141_1_37, k141_1_38, k141_104_42, k141_116_7, k141_116_8, k141_1_192, k141_90_62, k141_31_29, k141_4_57, k141_95_202